# De Novo Triacylglycerol Biosynthesis TG(20:5(5Z,8Z,11Z,14Z,17Z)/22:1(13Z)/22:6(4Z,7Z,10Z,13Z,16Z,19Z)) (SMP0092229, PW093250)

Organism: Rattus norvegicus
Category: Metabolic

## Summary
A triglyceride (TG, triacylglycerol, TAG, or triacylglyceride) is an ester derived from glycerol and three fatty acids. Triglycerides are the main constituents of body fat in humans and other animals, as well as vegetable fat. They are also present in the blood to enable the bidirectional transference of adipose fat and blood glucose from the liver, and are a major component of human skin oils (Wikipedia). De novo biosynthesis of triglycerides is also known as the phosphatidic acid pathway, and it is mainly associated with the liver and adipose tissue. All membrane-localized enzymes are coloured dark green in the image. First, dihydroxyacetone phosphate (or glycerone phosphate) from glycolysis is used by the cytosolic enzyme glycerol-3-phosphate dehydrogenase [NAD(+)] to synthesize sn-glycerol 3-phosphate. Second, the mitochondrial outer membrane enzyme glycerol-3-phosphate acyltransferase esterifies an acyl-group to the sn-1 position of sn-glycerol 3-phosphate to form 1-acyl-sn-glycerol 3-phosphate (lysophosphatidic acid or LPA). The next three steps are localized to the endoplasmic reticulum membrane. The enzyme 1-acyl-sn-glycerol-3-phosphate acyltransferase converts LPA into phosphatidic acid (1,2-diacyl-sn-glycerol 3-phosphate) by esterifying an acyl-group to the sn-2 position of the glycerol backbone. Next, magnesium-dependent phosphatidate phosphatase catalyzes the conversion of phosphatidic acid into diacylglycerol. Last, the enzyme diacylglycerol O-acyltransferase synthesizes triacylglycerol from diacylglycerol and a fatty acyl-CoA.

## Steps
1. NADH + Dihydroxyacetone phosphate + Hydrogen Ion => NAD + Glycerol 3-phosphate; catalyst: Glycerol-3-phosphate dehydrogenase [NAD(+)], cytoplasmic (Gpd1l)
2. Eicosapentaenoyl-CoA + Glycerol 3-phosphate => Coenzyme A + LPA(20:5(5Z,8Z,11Z,14Z,17Z)/0:0); catalyst: Glycerol-3-phosphate acyltransferase 2, mitochondrial (Gpat2)
3. Transport: LPA(20:5(5Z,8Z,11Z,14Z,17Z)/0:0) [Mitochondrial Outer Membrane] => LPA(20:5(5Z,8Z,11Z,14Z,17Z)/0:0) [Endoplasmic Reticulum Membrane]
4. LPA(20:5(5Z,8Z,11Z,14Z,17Z)/0:0) + Erucoyl-CoA => Coenzyme A + PA(20:5(5Z,8Z,11Z,14Z,17Z)/22:1(13Z)); catalyst: 1-acylglycerol-3-phosphate O-acyltransferase 1
5. Water + PA(20:5(5Z,8Z,11Z,14Z,17Z)/22:1(13Z)) => DG(20:5(5Z,8Z,11Z,14Z,17Z)/22:1(13Z)/0:0) + Phosphate; catalyst: Lipin 2
6. Docosahexaenoyl-CoA + DG(20:5(5Z,8Z,11Z,14Z,17Z)/22:1(13Z)/0:0) => Coenzyme A + TG(20:5(5Z,8Z,11Z,14Z,17Z)/22:1(13Z)/22:6(4Z,7Z,10Z,13Z,16Z,19Z)); catalyst: Diacylglycerol O-acyltransferase (Dgat1)

## Linked pathways
Glycolysis via Dihydroxyacetone phosphate

## Proteins
Glycerol-3-phosphate dehydrogenase [NAD(+)] (Gpd1l, D3ZAP9); Glycerol-3-phosphate acyltransferase 2, mitochondrial (Gpat2, D3ZI76); 1-acylglycerol-3-phosphate O-acyltransferase 1; Lipin 2; Diacylglycerol O-acyltransferase 1 (Dgat1, Q9ERM3)

## Metabolites
Coenzyme A; DG(20:5(5Z,8Z,11Z,14Z,17Z)/22:1(13Z)/0:0); Dihydroxyacetone phosphate; Docosahexaenoyl-CoA; Eicosapentaenoyl-CoA; Erucoyl-CoA; Glycerol 3-phosphate; Hydrogen Ion; LPA(20:5(5Z,8Z,11Z,14Z,17Z)/0:0); NAD; NADH; PA(20:5(5Z,8Z,11Z,14Z,17Z)/22:1(13Z)); Phosphate; TG(20:5(5Z,8Z,11Z,14Z,17Z)/22:1(13Z)/22:6(4Z,7Z,10Z,13Z,16Z,19Z)); Water